Lactobacillus sakei strain LK-145 (Tjmoutinho/Lactobacillus): Folate biosynthesis
Organism: Latilactobacillus sakei
9 reactions and 7 genes.
The model file names no subsystems; reactions are grouped by the subsystem or pathway that their identifiers have in BiGG, VMH, KEGG or MetaCyc, so a group may be only a fragment of its pathway.

1. ATP:2-amino-4-hydroxy-6-hydroxymethyl-7,8-dihydropteridine 6'-pyrophosphotransferase (rxn02503_c), EC 2.7.6.3
   ATP + 6-hydroxymethyl dihydropterin <=> AMP + H+ + 2-Amino-4-hydroxy-6-hydroxymethyl-7-8-dihydropteridinediphosphate  (cytosol)
   Genes: 1599__SBML_DOT>SBML_DOT__peg_._839

2. 2-amino-4-hydroxy-6-hydroxymethyl-7,8-dihydropteridine-diphosphate:4-aminobenzoate 2-amino-4-hydroxydihydropteridine-6-methenyltransferase (rxn02201_c), EC 2.5.1.15
   ABEE + 2-Amino-4-hydroxy-6-hydroxymethyl-7-8-dihydropteridinediphosphate => PPi + H+ + Dihydropteroate  (cytosol)
   Genes: 1599__SBML_DOT>SBML_DOT__peg_._842

3. 2-amino-4-hydroxy-6-hydroxymethyl-7,8-dihydropteridine:4-aminobenzoate 2-amino-4-hydroxydihydropteridine-6-methenyltransferase (rxn02200_c), EC 2.5.1.15
   ABEE + 6-hydroxymethyl dihydropterin <=> H2O + Dihydropteroate  (cytosol)
   Genes: 1599__SBML_DOT>SBML_DOT__peg_._842

4. 7,8-dihydropteroate:L-glutamate ligase (ADP-forming) (rxn01603_c), EC 6.3.2.12, 6.3.2.17
   ATP + L-Glutamate + Dihydropteroate => ADP + Phosphate + H+ + Dihydrofolate  (cytosol)
   Genes: (1599__SBML_DOT>SBML_DOT__peg_._1084 or 1599__SBML_DOT>SBML_DOT__peg_._841) and (1599__SBML_DOT>SBML_DOT__peg_._1084 or 1599__SBML_DOT>SBML_DOT__peg_._841)

5. GTP 8,9-hydrolase (rxn00302_c), EC 3.5.4.16
   H2O + GTP => Formamidopyrimidine nucleoside triphosphate  (cytosol)
   Genes: 1599__SBML_DOT>SBML_DOT__peg_._840 or (1599__SBML_DOT>SBML_DOT__peg_._1887 or 1599__SBML_DOT>SBML_DOT__peg_._198)

6. formamidopyrimidine nucleoside triphosphate amidohydrolase (rxn03419_c), EC 3.5.4.16
   H2O + Formamidopyrimidine nucleoside triphosphate <=> Formate + H+ + 2,5-Diaminopyrimidine nucleoside triphosphate  (cytosol)
   Genes: 1599__SBML_DOT>SBML_DOT__peg_._840 or (1599__SBML_DOT>SBML_DOT__peg_._1887 or 1599__SBML_DOT>SBML_DOT__peg_._198)

7. 2,5-Diaminopyrimidine nucleoside triphosphate mutase (rxn03421_c), EC 3.5.4.16
   2,5-Diaminopyrimidine nucleoside triphosphate <=> 2,5-Diamino-6-(5'-triphosphoryl-3',4'-trihydroxy-2'-oxopentyl)- amino-4-oxopyrimidine  (cytosol)
   Genes: 1599__SBML_DOT>SBML_DOT__peg_._840 or (1599__SBML_DOT>SBML_DOT__peg_._1887 or 1599__SBML_DOT>SBML_DOT__peg_._198)

8. 2-Amino-4-hydroxy-6-(erythro-1,2,3-trihydroxypropyl) dihydropteridine triphosphate hydrolase (rxn03174_c), EC 3.5.4.16
   2,5-Diamino-6-(5'-triphosphoryl-3',4'-trihydroxy-2'-oxopentyl)- amino-4-oxopyrimidine => H2O + 7,8-Dihydroneopterin 3'-triphosphate  (cytosol)
   Genes: 1599__SBML_DOT>SBML_DOT__peg_._840 or (1599__SBML_DOT>SBML_DOT__peg_._1887 or 1599__SBML_DOT>SBML_DOT__peg_._198)

9. Tetrahydrofolate:L-glutamate gamma-ligase (ADP-forming) (rxn00689_c), EC 6.3.2.17
   ATP + L-Glutamate + Tetrahydrofolate => ADP + Phosphate + H+ + THF-L-glutamate  (cytosol)
   Genes: (1599__SBML_DOT>SBML_DOT__peg_._1084 or 1599__SBML_DOT>SBML_DOT__peg_._841) and (1599__SBML_DOT>SBML_DOT__peg_._1084 or 1599__SBML_DOT>SBML_DOT__peg_._841)

Genes: 1599__SBML_DOT>SBML_DOT__peg_._842, 1599__SBML_DOT>SBML_DOT__peg_._840, 1599__SBML_DOT>SBML_DOT__peg_._1887, 1599__SBML_DOT>SBML_DOT__peg_._198, 1599__SBML_DOT>SBML_DOT__peg_._839, 1599__SBML_DOT>SBML_DOT__peg_._1084, 1599__SBML_DOT>SBML_DOT__peg_._841